Biotin metabolism in Prevotella sp. CAG:1320 (metagenomic species pangenome msp_1045)
Subsystem of Gut microbiome atlas model msp_1045, a genome-scale metabolic model of Prevotella sp. CAG:1320 (metagenomic species pangenome msp_1045). It holds 3 reactions.
The model file names no subsystems; reactions are grouped by the subsystem or pathway that their identifiers have in BiGG, VMH, KEGG or MetaCyc, so a group may be only a fragment of its pathway.

1. Biotin:CoA ligase (AMP-forming), EC 6.2.1.11, 6.3.4.9, 6.3.4.10, 6.3.4.11, 6.3.4.15
   PPi + Biotinyl-5-AMP => ATP + H+ + BIOT  (cytosol)

2. 6-Carboxyhexanoyl-CoA:L-alanine C-carboxyhexanoyltransferase, EC 2.3.1.47
   L-Alanine + H+ + Pimeloyl-CoA => CoA + CO2 + 8-Amino-7-oxononanoate  (cytosol)

3. Biotinyl-5'-AMP:apo-[carboxylase] ligase (AMP-forming), EC 6.3.4.9, 6.3.4.10, 6.3.4.11, 6.3.4.15
   Biotinyl-5-AMP + Apo-[carboxylase] => AMP + Holo-[carboxylase]  (cytosol)